Pathway: Biosynthesis of secondary metabolites - Brucella abortus 2308 (part 2 of 2)
KEGG pathway bmf01110
Organism: Brucella abortus 2308 (Prokaryotes > Bacteria > Alphaproteobacteria > Brucella)
The steps and any description are KEGG's general ones. This genome's genes are matched to them by orthology.

Further reactions
  Acetyl-CoA <=> Malonyl-CoA. ATP + Acetyl-CoA + HCO3- <=> ADP + Orthophosphate + Malonyl-CoA (R00742, EC 6.4.1.2). Catalysed by acetyl-CoA carboxylase, biotin carboxylase subunit: accC (BAB1_0924); acetyl-CoA carboxylase carboxyl transferase subunit alpha: accA (BAB1_2033); acetyl-CoA carboxylase carboxyl transferase subunit beta: accD (BAB1_2109); acetyl-CoA carboxylase biotin carboxyl carrier protein: accB (BAB1_0925).
  Acetaldehyde <=> Acetate. Acetaldehyde + NAD+ + H2O <=> Acetate + NADH + H+ (R00710, EC 1.2.1.3). Catalysed by aldehyde dehydrogenase (NAD+): BAB2_0566, BAB2_0976.
  Acetate <=> Acetyl-CoA. ATP + Acetate + CoA <=> AMP + Diphosphate + Acetyl-CoA (R00235, EC 6.2.1.1). Catalysed by acetyl-CoA synthetase: BAB1_1819.
  Malonyl-CoA <=> Dodecanoyl-[acyl-carrier protein]. Malonyl-CoA + Acetyl-CoA <=> Dodecanoyl-[acyl-carrier protein] (R11671). Catalysed by 3-oxoacyl-[acyl-carrier protein] reductase: fabG (BAB1_0483), BAB1_2039, BAB2_0029, BAB2_0461, BAB2_0826, BAB2_0975; enoyl-[acyl-carrier protein] reductase I: fabI-1 (BAB1_0447), fabI-2 (BAB1_2172); [acyl-carrier-protein] S-malonyltransferase: fabD.
  L-Aspartate <=> Oxaloacetate. L-Aspartate + 2-Oxoglutarate <=> Oxaloacetate + L-Glutamate (R00355, EC 2.6.1.1). Catalysed by aspartate aminotransferase: aspC.
  Pyruvate <=> Phosphoenolpyruvate. ATP + Pyruvate <=> ADP + Phosphoenolpyruvate (R00200, EC 2.7.1.40). Catalysed by pyruvate kinase: pyk (BAB1_1761).
  Pyruvate <=> Acetyl-CoA. Pyruvate + CoA + NAD+ <=> Acetyl-CoA + CO2 + NADH + H+ (R00209, EC 1.2.1.104). Catalysed by pyruvate dehydrogenase E1 component subunit alpha: BAB1_1152; pyruvate dehydrogenase E1 component subunit beta: BAB1_1151; dihydrolipoyl dehydrogenase: BAB1_1149, lpdA-2, lpdA-3; pyruvate dehydrogenase E2 component (dihydrolipoyllysine-residue acetyltransferase): aceF (BAB1_1150), BAB2_0032.
  4-Coumarate <=> 4-Hydroxystyrene. 4-Coumarate <=> 4-Hydroxystyrene + CO2 (R02952, EC 4.1.1.102). Catalysed by flavin prenyltransferase: BAB2_0910.
  L-Tyrosine <=> 3-(4-Hydroxyphenyl)pyruvate. L-Tyrosine + 2-Oxoglutarate <=> 3-(4-Hydroxyphenyl)pyruvate + L-Glutamate (R00734, EC 2.6.1.1, 2.6.1.9). Catalysed by aspartate aminotransferase: aspC; histidinol-phosphate aminotransferase: BAB1_0657, hisC.
  Dimethylallyl diphosphate <=> tRNA containing 6-isopentenyladenosine. Dimethylallyl diphosphate + tRNA adenine <=> Diphosphate + tRNA containing 6-isopentenyladenosine (R01122, EC 2.5.1.75). Catalysed by tRNA dimethylallyltransferase: BAB1_1409.
  Dimethylallyl diphosphate <=> 1-Hydroxy-2-methyl-2-butenyl 4-diphosphate. Dimethylallyl diphosphate + 2 Oxidized ferredoxin + H2O <=> 1-Hydroxy-2-methyl-2-butenyl 4-diphosphate + 2 Reduced ferredoxin + 2 H+ (R08210, EC 1.17.7.4). Catalysed by 4-hydroxy-3-methylbut-2-en-1-yl diphosphate reductase: lytB.
  Menaquinone <=> Menaquinol. Menaquinone + H+ + NADH <=> Menaquinol + NAD+ (R02964, EC 1.6.5.2). Catalysed by NAD(P)H dehydrogenase (quinone): BAB1_1070.
  Isochorismate <=> (2S,3S)-2,3-Dihydro-2,3-dihydroxybenzoate. Isochorismate + H2O <=> (2S,3S)-2,3-Dihydro-2,3-dihydroxybenzoate + Pyruvate (R03037, EC 3.3.2.1). Catalysed by bifunctional isochorismate lyase / aryl carrier protein: BAB2_0013.
  (2S,3S)-2,3-Dihydro-2,3-dihydroxybenzoate <=> 2,3-Dihydroxybenzoate. (2S,3S)-2,3-Dihydro-2,3-dihydroxybenzoate + NAD+ <=> 2,3-Dihydroxybenzoate + NADH + H+ (R01505, EC 1.3.1.28). Catalysed by 2,3-dihydro-2,3-dihydroxybenzoate dehydrogenase: BAB2_0012.
  2,3-Dihydroxybenzoate <=> Enterochelin. 6 ATP + 3 2,3-Dihydroxybenzoate + 3 L-Serine <=> Enterochelin + 6 AMP + 6 Diphosphate (R07644, EC 6.3.2.14). Catalysed by bifunctional isochorismate lyase / aryl carrier protein: BAB2_0013; enterobactin synthetase component D / holo-[acyl-carrier protein] synthase: BAB2_0011; 2,3-dihydroxybenzoate---[aryl-carrier protein] ligase: BAB2_0014; L-serine---[L-seryl-carrier protein] ligase: BAB2_0016.
  Phylloquinol <=> Phylloquinone. Phylloquinone + NADH + H+ <=> Phylloquinol + NAD+ (R03816, EC 1.6.5.2). Catalysed by NAD(P)H dehydrogenase (quinone): BAB1_1070.
  2-Oxoglutarate <=> Succinyl-CoA. 2-Oxoglutarate + CoA + NAD+ <=> Succinyl-CoA + CO2 + NADH + H+ (R08549, EC 1.2.1.105). Catalysed by 2-oxoglutarate dehydrogenase E1 component: sucA (BAB1_1923); dihydrolipoyl dehydrogenase: BAB1_1149, lpdA-2, lpdA-3; 2-oxoglutarate dehydrogenase E2 component (dihydrolipoamide succinyltransferase): sucB (BAB1_1922).
  L-Glutamate <=> 2-Oxoglutarate. 2 L-Glutamate + NADP+ <=> L-Glutamine + 2-Oxoglutarate + NADPH + H+ (R00114, EC 1.4.1.13). Catalysed by glutamate synthase (NADPH) large chain: gltB (BAB2_0053); glutamate synthase (NADPH) small chain: gltD (BAB2_0054).
  L-Glutamate <=> L-Glutamyl 5-phosphate. ATP + L-Glutamate <=> ADP + L-Glutamyl 5-phosphate (R00239, EC 2.7.2.11). Catalysed by glutamate 5-kinase: proB (BAB1_1852).
  L-Glutamate <=> N-Acetyl-L-glutamate. Acetyl-CoA + L-Glutamate <=> CoA + N-Acetyl-L-glutamate (R00259, EC 2.3.1.1). Catalysed by glutamate N-acetyltransferase / amino-acid N-acetyltransferase: argJ (BAB1_1942).
  N-Acetyl-L-glutamate <=> N-Acetyl-L-glutamate 5-phosphate. ATP + N-Acetyl-L-glutamate <=> ADP + N-Acetyl-L-glutamate 5-phosphate (R02649, EC 2.7.2.8). Catalysed by acetylglutamate kinase: BAB2_0988.
  Uroporphyrinogen I <=> Coproporphyrinogen I. Uroporphyrinogen I <=> Coproporphyrinogen I + 4 CO2 (R04972, EC 4.1.1.37). Catalysed by uroporphyrinogen decarboxylase: hemE.
  Heme O <=> Heme A. Heme O + H2O + 2 Acceptor <=> Heme A + 2 Reduced acceptor (R07412, EC 1.17.99.9). Catalysed by heme a synthase: BAB1_0807.
  3-Phospho-D-glycerate <=> 3-Phospho-D-glyceroyl phosphate. ATP + 3-Phospho-D-glycerate <=> ADP + 3-Phospho-D-glyceroyl phosphate (R01512, EC 2.7.2.3). Catalysed by phosphoglycerate kinase: BAB1_1742.
  3-Phospho-D-glycerate <=> 3-Phosphonooxypyruvate. 3-Phospho-D-glycerate + NAD+ <=> 3-Phosphonooxypyruvate + NADH + H+ (R01513, EC 1.1.1.95). Catalysed by D-3-phosphoglycerate dehydrogenase / 2-oxoglutarate reductase: BAB1_1697, serA-2 (BAB2_0783).
  L-Serine <=> O-Phospho-L-serine. O-Phospho-L-serine + H2O <=> L-Serine + Orthophosphate (R00582, EC 3.1.3.3). Catalysed by phosphoserine phosphatase: BAB1_1410.
  O-Phospho-L-serine <=> 3-Phosphonooxypyruvate. O-Phospho-L-serine + 2-Oxoglutarate <=> 3-Phosphonooxypyruvate + L-Glutamate (R04173, EC 2.6.1.52). Catalysed by phosphoserine aminotransferase: serC (BAB1_1699).
  L-Cystathionine <=> L-Homocysteine. L-Cystathionine + H2O <=> L-Homocysteine + Ammonia + Pyruvate (R01286, EC 4.4.1.13). Catalysed by cysteine-S-conjugate beta-lyase: BAB1_0760.
  L-Homocysteine <=> L-Methionine. 5-Methyltetrahydrofolate + L-Homocysteine <=> Tetrahydrofolate + L-Methionine (R00946, EC 2.1.1.13). Catalysed by 5-methyltetrahydrofolate--homocysteine methyltransferase: BAB1_0188.
  2-(2'-Methylthio)ethylmalic acid <=> 3-(2'-Methylthio)ethylmalic acid (R08620, EC 4.2.1.170). Catalysed by 3-isopropylmalate/(R)-2-methylmalate dehydratase large subunit: leuC.
  2-Oxo-5-methylthiopentanoic acid <=> Homomethionine. 2-Oxo-5-methylthiopentanoic acid + L-Amino acid <=> Homomethionine + 2-Oxo acid (R08622, EC 2.6.1.-). Catalysed by branched-chain amino acid aminotransferase: BAB2_0572.
  D-Glycerate <=> 2-Phospho-D-glycerate. D-Glycerate + ATP <=> 2-Phospho-D-glycerate + ADP (R08572, EC 2.7.1.165). Catalysed by glycerate 2-kinase: BAB1_0384.
  2-Phospho-D-glycerate <=> Phosphoenolpyruvate. 2-Phospho-D-glycerate <=> Phosphoenolpyruvate + H2O (R00658, EC 4.2.1.11). Catalysed by enolase 1/2/3: eno (BAB1_1155).
  2-Phospho-D-glycerate <=> 3-Phospho-D-glycerate (R01518, EC 5.4.2.11). Catalysed by 2,3-bisphosphoglycerate-dependent phosphoglycerate mutase: gpm (BAB2_1013).
  Ammonia <=> L-Glutamine. L-Glutamine + H2O <=> L-Glutamate + Ammonia (R00256, EC 3.5.1.2, 6.3.5.5). Catalysed by glutaminase: BAB2_0863; carbamoyl-phosphate synthase large subunit: BAB1_1508; carbamoyl-phosphate synthase small subunit: BAB1_1502; phosphoribosylformylglycinamidine synthase subunit PurQ / glutaminase: BAB1_0860.
  L-Proline <=> (S)-1-Pyrroline-5-carboxylate. L-Proline + NAD+ <=> (S)-1-Pyrroline-5-carboxylate + NADH + H+ (R01248, EC 1.5.1.2). Catalysed by pyrroline-5-carboxylate reductase: proC (BAB2_0456).
  L-Proline <=> (S)-1-Pyrroline-5-carboxylate. L-Proline + NADP+ <=> (S)-1-Pyrroline-5-carboxylate + NADPH + H+ (R01251, EC 1.5.1.2). Catalysed by pyrroline-5-carboxylate reductase: proC.
  L-Proline <=> (S)-1-Pyrroline-5-carboxylate. L-Proline + Quinone <=> (S)-1-Pyrroline-5-carboxylate + Hydroquinone (R01253, EC 1.5.5.2). Catalysed by RHH-type transcriptional regulator, proline utilization regulon repressor / proline dehydrogenase / delta 1-pyrroline-5-carboxylate dehydrogenase: BAB2_0518.
  Links D-Glyceraldehyde and D-Glycerate. D-Glyceraldehyde + NAD+ + H2O <=> D-Glycerate + NADH + H+ (R01752, EC 1.2.1.3). Catalysed by aldehyde dehydrogenase (NAD+): BAB2_0566, BAB2_0976.
  CDP-diacylglycerol <=> Phosphatidylserine. CDP-diacylglycerol + L-Serine <=> CMP + Phosphatidylserine (R01800, EC 2.7.8.8). Catalysed by CDP-diacylglycerol---serine O-phosphatidyltransferase: pssA (BAB1_0470).
  Phosphatidylserine <=> Phosphatidylethanolamine. Phosphatidylserine <=> Phosphatidylethanolamine + CO2 (R02055, EC 4.1.1.65). Catalysed by phosphatidylserine decarboxylase: BAB1_0469.
  Phosphatidate <=> CDP-diacylglycerol. CTP + Phosphatidate <=> Diphosphate + CDP-diacylglycerol (R01799, EC 2.7.7.41). Catalysed by phosphatidate cytidylyltransferase: cdsA (BAB1_1179).
  CDP-diacylglycerol <=> Phosphatidylcholine. CDP-diacylglycerol + Choline <=> CMP + Phosphatidylcholine (R05794, EC 2.7.8.24). Catalysed by phosphatidylcholine synthase: BAB2_0668.
  Phosphatidate <=> 1-Acyl-sn-glycerol 3-phosphate. Phosphatidate + CoA <=> 1-Acyl-sn-glycerol 3-phosphate + Acyl-CoA (R02241, EC 2.3.1.51). Catalysed by 1-acyl-sn-glycerol-3-phosphate acyltransferase: BAB1_1994.
  1,2-Diacyl-sn-glycerol <=> Phosphatidate. ATP + 1,2-Diacyl-sn-glycerol <=> ADP + Phosphatidate (R02240, EC 2.7.1.107). Catalysed by diacylglycerol kinase (ATP): BAB1_1032.
  Phosphatidylethanolamine <=> Phosphatidyl-N-methylethanolamine. S-Adenosyl-L-methionine + Phosphatidylethanolamine <=> S-Adenosyl-L-homocysteine + Phosphatidyl-N-methylethanolamine (R02056, EC 2.1.1.17). Catalysed by phosphatidylethanolamine/phosphatidyl-N-methylethanolamine N-methyltransferase: BAB1_2131.
  Phosphatidyl-N-methylethanolamine <=> Phosphatidyl-N-dimethylethanolamine. S-Adenosyl-L-methionine + Phosphatidyl-N-methylethanolamine <=> S-Adenosyl-L-homocysteine + Phosphatidyl-N-dimethylethanolamine (R03424, EC 2.1.1.71). Catalysed by phosphatidylethanolamine/phosphatidyl-N-methylethanolamine N-methyltransferase: BAB1_2131.
  Phosphatidyl-N-dimethylethanolamine <=> Phosphatidylcholine. S-Adenosyl-L-methionine + Phosphatidyl-N-dimethylethanolamine <=> S-Adenosyl-L-homocysteine + Phosphatidylcholine (R01320, EC 2.1.1.71). Catalysed by phosphatidylethanolamine/phosphatidyl-N-methylethanolamine N-methyltransferase: BAB1_2131.
  ADP <=> ATP. ATP + NDP <=> ADP + Nucleoside triphosphate (R00331, EC 2.7.4.6). Catalysed by nucleoside-diphosphate kinase: ndk (BAB1_0715).
  L-Ornithine <=> L-Glutamate 5-semialdehyde. L-Ornithine + 2-Oxoglutarate <=> L-Glutamate 5-semialdehyde + L-Glutamate (R00667, EC 2.6.1.13). Catalysed by ornithine--oxo-acid transaminase: BAB2_0385.
  L-Glutamate 5-semialdehyde <=> L-Glutamyl 5-phosphate. L-Glutamate 5-semialdehyde + Orthophosphate + NADP+ <=> L-Glutamyl 5-phosphate + NADPH + H+ (R03313, EC 1.2.1.41). Catalysed by glutamate-5-semialdehyde dehydrogenase: proA (BAB1_1851).
  N-Acetyl-L-glutamate 5-semialdehyde <=> N-Acetyl-L-glutamate 5-phosphate. N-Acetyl-L-glutamate 5-semialdehyde + Orthophosphate + NADP+ <=> N-Acetyl-L-glutamate 5-phosphate + NADPH + H+ (R03443, EC 1.2.1.38). Catalysed by N-acetyl-gamma-glutamyl-phosphate reductase: argC (BAB1_0808).
  L-Ornithine <=> Putrescine. L-Ornithine <=> Putrescine + CO2 (R00670, EC 4.1.1.17). Catalysed by ornithine decarboxylase: BAB2_0098.
  L-Ornithine <=> L-Proline. L-Ornithine <=> L-Proline + Ammonia (R00671, EC 4.3.1.12). Catalysed by ornithine cyclodeaminase: BAB2_0338.
  sn-Glycerol 3-phosphate <=> Glycerone phosphate. sn-Glycerol 3-phosphate + NAD+ <=> Glycerone phosphate + NADH + H+ (R00842, EC 1.1.1.94). Catalysed by glycerol-3-phosphate dehydrogenase (NAD(P)+): gpsA (BAB1_1889).
  sn-Glycerol 3-phosphate <=> Glycerone phosphate. sn-Glycerol 3-phosphate + NADP+ <=> Glycerone phosphate + NADPH + H+ (R00844, EC 1.1.1.94). Catalysed by glycerol-3-phosphate dehydrogenase (NAD(P)+): gpsA.
  sn-Glycerol 3-phosphate <=> Glycerone phosphate. sn-Glycerol 3-phosphate + FAD <=> Glycerone phosphate + FADH2 (R00848, EC 1.1.5.3). Catalysed by glycerol-3-phosphate dehydrogenase: glpD (BAB1_0200).
  sn-Glycerol 3-phosphate <=> 1-Acyl-sn-glycerol 3-phosphate. Acyl phosphate + sn-Glycerol 3-phosphate <=> 1-Acyl-sn-glycerol 3-phosphate + Orthophosphate (R12241, EC 2.3.1.275). Catalysed by acyl phosphate:glycerol-3-phosphate acyltransferase: BAB2_0639.
  D-Ribulose 5-phosphate <=> D-Xylulose 5-phosphate (R01529, EC 5.1.3.1). Catalysed by ribulose-phosphate 3-epimerase: rpe (BAB1_0869).
  2-Polyprenyl-6-methoxyphenol <=> 2-Polyprenyl-6-methoxy-1,4-benzoquinone. 2-Polyprenyl-6-methoxyphenol + Oxygen <=> 2-Polyprenyl-6-methoxy-1,4-benzoquinone + H2O (R08773, EC 1.14.13.-). Catalysed by 2-octaprenyl-6-methoxyphenol hydroxylase: BAB1_1898, ubiH.
  2-Polyprenyl-6-methoxy-1,4-benzoquinone <=> 2-Polyprenyl-3-methyl-6-methoxy-1,4-benzoquinone. 2-Polyprenyl-6-methoxy-1,4-benzoquinone + S-Adenosyl-L-methionine <=> 2-Polyprenyl-3-methyl-6-methoxy-1,4-benzoquinone + S-Adenosyl-L-homocysteine (R08774). Catalysed by demethylmenaquinone methyltransferase / 2-methoxy-6-polyprenyl-1,4-benzoquinol methylase: BAB2_1026.
  D-Fructose 1,6-bisphosphate <=> Glycerone phosphate + D-Glyceraldehyde 3-phosphate (R01068, EC 4.1.2.13). Catalysed by fructose-bisphosphate aldolase, class II: fbaA (BAB2_0365).
  D-Glyceraldehyde 3-phosphate <=> Glycerone phosphate (R01015, EC 5.3.1.1). Catalysed by triosephosphate isomerase (TIM): tpiA-1 (BAB1_1161).
  D-Glyceraldehyde 3-phosphate <=> 3-Phospho-D-glyceroyl phosphate. D-Glyceraldehyde 3-phosphate + Orthophosphate + NAD+ <=> 3-Phospho-D-glyceroyl phosphate + NADH + H+ (R01061, EC 1.2.1.12). Catalysed by glyceraldehyde 3-phosphate dehydrogenase (phosphorylating): gap (BAB1_1741).
  D-Glyceraldehyde 3-phosphate + D-Fructose 6-phosphate <=> D-Erythrose 4-phosphate + D-Xylulose 5-phosphate. D-Fructose 6-phosphate + D-Glyceraldehyde 3-phosphate <=> D-Erythrose 4-phosphate + D-Xylulose 5-phosphate (R01067, EC 2.2.1.1). Catalysed by transketolase: tkt (BAB1_1740).
  D-Glyceraldehyde 3-phosphate + Sedoheptulose 7-phosphate <=> D-Xylulose 5-phosphate + D-Ribose 5-phosphate. Sedoheptulose 7-phosphate + D-Glyceraldehyde 3-phosphate <=> D-Ribose 5-phosphate + D-Xylulose 5-phosphate (R01641, EC 2.2.1.1). Catalysed by transketolase: tkt.
  D-Ribose 5-phosphate <=> 5-Phospho-alpha-D-ribose 1-diphosphate. ATP + D-Ribose 5-phosphate <=> AMP + 5-Phospho-alpha-D-ribose 1-diphosphate (R01049, EC 2.7.6.1). Catalysed by ribose-phosphate pyrophosphokinase: BAB1_1549.
  D-Glyceraldehyde 3-phosphate + Sedoheptulose 7-phosphate <=> D-Erythrose 4-phosphate + D-Fructose 6-phosphate. Sedoheptulose 7-phosphate + D-Glyceraldehyde 3-phosphate <=> D-Erythrose 4-phosphate + D-Fructose 6-phosphate (R08575, EC 2.2.1.2). Catalysed by transaldolase: BAB1_1813.
  D-Fructose 6-phosphate <=> D-Fructose 1,6-bisphosphate. D-Fructose 1,6-bisphosphate + H2O <=> D-Fructose 6-phosphate + Orthophosphate (R00762, EC 3.1.3.11). Catalysed by fructose-1,6-bisphosphatase I: BAB2_0364; fructose-1,6-bisphosphatase II / sedoheptulose-1,7-bisphosphatase: glpX (BAB1_1292).
  2-Oxoadipate <=> Glutaryl-CoA. 2-Oxoadipate + CoA + NAD+ <=> Glutaryl-CoA + CO2 + NADH + H+ (R01933, EC 1.2.1.-). Catalysed by dihydrolipoyl dehydrogenase: BAB1_1149, lpdA-2, lpdA-3; 2-oxoglutarate dehydrogenase E2 component (dihydrolipoamide succinyltransferase): sucB.
  Glutaryl-CoA <=> Crotonoyl-CoA. Glutaryl-CoA + Electron-transferring flavoprotein <=> Crotonoyl-CoA + Reduced electron-transferring flavoprotein + CO2 (R02488, EC 1.3.8.6). Catalysed by glutaryl-CoA dehydrogenase: BAB1_1109.
  Indole <=> L-Tryptophan. L-Serine + Indole <=> L-Tryptophan + H2O (R00674, EC 4.2.1.20). Catalysed by tryptophan synthase alpha chain: trpA; tryptophan synthase beta chain: BAB1_2112.
  L-Arginine <=> Urea + L-Ornithine. L-Arginine + H2O <=> L-Ornithine + Urea (R00551, EC 3.5.3.1). Catalysed by arginase: rocF (BAB2_0337).
  Agmatine <=> Putrescine. Agmatine + H2O <=> Putrescine + Urea (R01157, EC 3.5.3.11). Catalysed by agmatinase: BAB1_0809, BAB1_1958.
  Propanoyl-CoA <=> (S)-Methylmalonyl-CoA. ATP + Propanoyl-CoA + HCO3- <=> ADP + Orthophosphate + (S)-Methylmalonyl-CoA (R01859, EC 6.4.1.3). Catalysed by propionyl-CoA carboxylase alpha subunit: BAB1_1211; propionyl-CoA carboxylase beta subunit: BAB1_1210.
  Prephenate <=> 3-(4-Hydroxyphenyl)pyruvate. Prephenate + NAD+ <=> 3-(4-Hydroxyphenyl)pyruvate + CO2 + NADH + H+ (R01728, EC 1.3.1.12). Catalysed by cyclohexadieny/prephenate dehydrogenase: BAB1_1989.
  Isocitrate <=> Oxalosuccinate. Isocitrate + NADP+ <=> Oxalosuccinate + NADPH + H+ (R01899, EC 1.1.1.42). Catalysed by isocitrate dehydrogenase: BAB1_1221.
  Oxalosuccinate <=> 2-Oxoglutarate. Oxalosuccinate <=> 2-Oxoglutarate + CO2 (R00268, EC 1.1.1.42). Catalysed by isocitrate dehydrogenase: BAB1_1221.
  (S)-Malate <=> Fumarate. (S)-Malate <=> Fumarate + H2O (R01082, EC 4.2.1.2). Catalysed by fumarate hydratase, class I: BAB1_0977; fumarate hydratase, class II: fumC (BAB2_0186).
  D-Glucose 1-phosphate <=> alpha-D-Glucose 6-phosphate (R00959, EC 5.4.2.2). Catalysed by phosphoglucomutase: pgm (BAB1_0055).
  alpha-D-Glucose 6-phosphate <=> beta-D-Glucose 6-phosphate (R02739, EC 5.3.1.9). Catalysed by glucose-6-phosphate isomerase: BAB1_0316.
  beta-D-Glucose 6-phosphate <=> D-Glucono-1,5-lactone 6-phosphate. beta-D-Glucose 6-phosphate + NADP+ <=> D-Glucono-1,5-lactone 6-phosphate + NADPH + H+ (R02736, EC 1.1.1.363, 1.1.1.49). Catalysed by glucose-6-phosphate 1-dehydrogenase: BAB2_0460.
  D-Glucono-1,5-lactone 6-phosphate <=> 6-Phospho-D-gluconate. D-Glucono-1,5-lactone 6-phosphate + H2O <=> 6-Phospho-D-gluconate (R02035, EC 3.1.1.31). Catalysed by 6-phosphogluconolactonase: pgl (BAB2_0459).
  6-Phospho-D-gluconate <=> D-Ribulose 5-phosphate. 6-Phospho-D-gluconate + NADP+ <=> D-Ribulose 5-phosphate + CO2 + NADPH + H+ (R01528, EC 1.1.1.44). Catalysed by 6-phosphogluconate dehydrogenase: gnd (BAB2_0109).
  6-Phospho-D-gluconate <=> D-Ribulose 5-phosphate. 6-Phospho-D-gluconate + NAD+ <=> D-Ribulose 5-phosphate + CO2 + NADH + H+ (R10221, EC 1.1.1.343). Catalysed by 6-phosphogluconate dehydrogenase: gnd.
  beta-D-Glucose 6-phosphate <=> D-Glucono-1,5-lactone 6-phosphate. beta-D-Glucose 6-phosphate + NAD+ <=> D-Glucono-1,5-lactone 6-phosphate + NADH + H+ (R10907, EC 1.1.1.363). Catalysed by glucose-6-phosphate 1-dehydrogenase: BAB2_0460.
  alpha-D-Glucose 6-phosphate <=> beta-D-Fructose 6-phosphate (R02740, EC 5.3.1.9). Catalysed by glucose-6-phosphate isomerase: BAB1_0316.
  alpha-D-Glucose 6-phosphate <=> D-Fructose 6-phosphate (R13199, EC 5.3.1.9). Catalysed by glucose-6-phosphate isomerase: BAB1_0316.
  D-Glucose 1-phosphate <=> D-Glucose 6-phosphate (R08639, EC 5.4.2.2). Catalysed by phosphoglucomutase: pgm.
  D-Glucose 6-phosphate <=> D-Glucose. ATP + D-Glucose <=> ADP + D-Glucose 6-phosphate (R00299, EC 2.7.1.2). Catalysed by glucokinase: glk (BAB2_1010).
  D-Glucose 6-phosphate <=> D-Fructose 6-phosphate (R00771, EC 5.3.1.9). Catalysed by glucose-6-phosphate isomerase: BAB1_0316.
  1D-myo-Inositol 3-phosphate <=> myo-Inositol. 1D-myo-Inositol 3-phosphate + H2O <=> myo-Inositol + Orthophosphate (R01187, EC 3.1.3.25). Catalysed by myo-inositol-1(or 4)-monophosphatase: BAB1_1723, BAB2_0206, BAB2_0522.
  myo-Inositol <=> 2,4,6/3,5-Pentahydroxycyclohexanone. myo-Inositol + NAD+ <=> 2,4,6/3,5-Pentahydroxycyclohexanone + NADH + H+ (R01183, EC 1.1.1.18). Catalysed by myo-inositol 2-dehydrogenase / D-chiro-inositol 1-dehydrogenase: BAB2_0528.
  L-Homoserine <=> O-Succinyl-L-homoserine. Succinyl-CoA + L-Homoserine <=> CoA + O-Succinyl-L-homoserine (R01777, EC 2.3.1.46). Catalysed by homoserine O-succinyltransferase/O-acetyltransferase: metA (BAB2_0751).
  Succinate <=> Succinyl-CoA. ATP + Succinate + CoA <=> ADP + Orthophosphate + Succinyl-CoA (R00405, EC 6.2.1.5). Catalysed by succinyl-CoA synthetase alpha subunit: BAB1_1925; succinyl-CoA synthetase beta subunit: sucC (BAB1_1926).
  Succinate <=> Fumarate. Quinone + Succinate <=> Hydroquinone + Fumarate (R02164, EC 1.3.5.1). Catalysed by succinate dehydrogenase flavoprotein subunit: BAB1_1901; succinate dehydrogenase iron-sulfur subunit: BAB1_1900; succinate dehydrogenase cytochrome b subunit: sdhC (BAB1_1903); succinate dehydrogenase membrane anchor subunit: BAB1_1902.
  Succinate <=> Succinyl-CoA. Succinyl-CoA + Acetate <=> Acetyl-CoA + Succinate (R10343, EC 2.8.3.18). Catalysed by succinyl-CoA:acetate CoA-transferase: BAB1_1077.
  L-Threonine <=> Glycine. L-Threonine <=> Glycine + Acetaldehyde (R00751, EC 4.1.2.48). Catalysed by threonine aldolase: BAB2_0051.
  Penicillin <=> 6-Aminopenicillanate. Penicillin + H2O <=> Carboxylate + 6-Aminopenicillanate (R02170, EC 3.5.1.11). Catalysed by penicillin G amidase: BAB2_1048.
  Fe-coproporphyrin III <=> Coproporphyrin III. Fe-coproporphyrin III + 2 H+ <=> Coproporphyrin III + Fe2+ (R11329, EC 4.99.1.9). Catalysed by protoporphyrin/coproporphyrin ferrochelatase: hemH.
  Aminofructose 6-phosphate <=> Iminoerythrose 4-phosphate. Aminofructose 6-phosphate + D-Ribose 5-phosphate <=> Iminoerythrose 4-phosphate + Sedoheptulose 7-phosphate (R06590, EC 2.2.1.1). Catalysed by transketolase: tkt.
  AMP <=> ADP. ATP + AMP <=> 2 ADP (R00127, EC 2.7.4.3). Catalysed by adenylate kinase: BAB1_0742, adk (BAB1_1234).
  IMP <=> 1-(5'-Phosphoribosyl)-5-formamido-4-imidazolecarboxamide. IMP + H2O <=> 1-(5'-Phosphoribosyl)-5-formamido-4-imidazolecarboxamide (R01127, EC 3.5.4.10). Catalysed by phosphoribosylaminoimidazolecarboxamide formyltransferase / IMP cyclohydrolase: purH (BAB1_1824).
  IMP <=> Xanthosine 5'-phosphate. IMP + NAD+ + H2O <=> Xanthosine 5'-phosphate + NADH + H+ (R01130, EC 1.1.1.205). Catalysed by IMP dehydrogenase: BAB2_0851.
  Xanthosine 5'-phosphate <=> Xanthine. Xanthosine 5'-phosphate + Diphosphate <=> Xanthine + 5-Phospho-alpha-D-ribose 1-diphosphate (R02142, EC 2.4.2.22, 2.4.2.8). Catalysed by hypoxanthine phosphoribosyltransferase: hpt (BAB1_1986); xanthine phosphoribosyltransferase: BAB1_1066.
  Xanthosine 5'-phosphate <=> Xanthosine. Xanthosine 5'-phosphate + H2O <=> Xanthosine + Orthophosphate (R02719, EC 3.1.3.5). Catalysed by 5'/3'-nucleotidase: surE (BAB1_0905).
  L-Asparagine <=> L-Aspartate. L-Asparagine + H2O <=> L-Aspartate + Ammonia (R00485, EC 3.5.1.1). Catalysed by L-asparaginase: BAB1_1961, BAB1_1963.
  Sulfate <=> Adenylyl sulfate. ATP + Sulfate <=> Diphosphate + Adenylyl sulfate (R00529, EC 2.7.7.4). Catalysed by bifunctional enzyme CysN/CysC: BAB1_0194; sulfate adenylyltransferase subunit 2: BAB1_0193.
  Ethanol <=> Acetaldehyde. Ethanol + NAD+ <=> Acetaldehyde + NADH + H+ (R00754, EC 1.1.1.1). Catalysed by alcohol dehydrogenase: BAB1_0871, BAB2_0506; S-(hydroxymethyl)glutathione dehydrogenase / alcohol dehydrogenase: BAB1_0128; alcohol dehydrogenase, propanol-preferring: BAB1_0204.
  5-Phosphoribosylamine <=> 5-Phospho-alpha-D-ribose 1-diphosphate. 5-Phosphoribosylamine + Diphosphate + L-Glutamate <=> L-Glutamine + 5-Phospho-alpha-D-ribose 1-diphosphate + H2O (R01072, EC 2.4.2.14). Catalysed by amidophosphoribosyltransferase: purF (BAB1_0472).
  L-Leucine <=> 4-Methyl-2-oxopentanoate. L-Leucine + 2-Oxoglutarate <=> 4-Methyl-2-oxopentanoate + L-Glutamate (R01090, EC 2.6.1.42). Catalysed by branched-chain amino acid aminotransferase: BAB2_0572.
  Butanoyl-CoA <=> Crotonoyl-CoA. Butanoyl-CoA + FAD <=> FADH2 + Crotonoyl-CoA (R01175, EC 1.3.8.1, 1.3.8.7). Catalysed by butyryl-CoA dehydrogenase: BAB2_0791; acyl-CoA dehydrogenase: BAB2_0439.
  alpha-D-Glucose <=> beta-D-Glucose (R01602, EC 5.1.3.3). Catalysed by aldose 1-epimerase: galM (BAB1_0876).
  beta-D-Glucose <=> beta-D-Glucose 6-phosphate. ATP + beta-D-Glucose <=> ADP + beta-D-Glucose 6-phosphate (R01600, EC 2.7.1.2). Catalysed by glucokinase: glk.
  Apo-[acyl-carrier protein] <=> Acyl-carrier protein. CoA + Apo-[acyl-carrier protein] <=> Adenosine 3',5'-bisphosphate + Acyl-carrier protein (R01625, EC 2.7.8.7). Catalysed by holo-[acyl-carrier protein] synthase: acpS (BAB1_0679); enterobactin synthetase component D / holo-[acyl-carrier protein] synthase: BAB2_0011.
  alpha-D-Glucose <=> alpha-D-Glucose 6-phosphate. ATP + alpha-D-Glucose <=> ADP + alpha-D-Glucose 6-phosphate (R01786, EC 2.7.1.2). Catalysed by glucokinase: glk.
  (S)-3-Hydroxybutanoyl-CoA <=> Acetoacetyl-CoA. (S)-3-Hydroxybutanoyl-CoA + NAD+ <=> Acetoacetyl-CoA + NADH + H+ (R01975, EC 1.1.1.35). Catalysed by 3-hydroxyacyl-CoA dehydrogenase / enoyl-CoA hydratase / 3-hydroxybutyryl-CoA epimerase: BAB2_0444.
  N-Acetylornithine <=> N-Acetyl-L-glutamate 5-semialdehyde. N-Acetylornithine + 2-Oxoglutarate <=> N-Acetyl-L-glutamate 5-semialdehyde + L-Glutamate (R02283, EC 2.6.1.11). Catalysed by acetylornithine/N-succinyldiaminopimelate aminotransferase: BAB1_0331.
  (S)-3-Hydroxybutanoyl-CoA <=> Crotonoyl-CoA. (S)-3-Hydroxybutanoyl-CoA <=> Crotonoyl-CoA + H2O (R03026, EC 4.2.1.150, 4.2.1.17). Catalysed by enoyl-CoA hydratase: BAB1_2185, BAB2_1046; short-chain-enoyl-CoA hydratase: BAB1_2046; 3-hydroxyacyl-CoA dehydrogenase / enoyl-CoA hydratase / 3-hydroxybutyryl-CoA epimerase: BAB2_0444.
  (S)-2-Methylbutanoyl-CoA <=> 2-Methylbut-2-enoyl-CoA. (S)-2-Methylbutanoyl-CoA + Acceptor <=> 2-Methylbut-2-enoyl-CoA + Reduced acceptor (R03172, EC 1.3.8.1, 1.3.8.7). Catalysed by butyryl-CoA dehydrogenase: BAB2_0791; acyl-CoA dehydrogenase: BAB2_0439.
  Links (S)-2-Methylbutanoyl-CoA and CoA. (S)-2-Methylbutanoyl-CoA + Enzyme N6-(dihydrolipoyl)lysine <=> CoA + [Dihydrolipoyllysine-residue (2-methylpropanoyl)transferase] S-(2-methylbutanoyl)dihydrolipoyllysine (R03174, EC 2.3.1.168). Catalysed by 2-oxoisovalerate dehydrogenase E2 component (dihydrolipoyl transacylase): BAB2_0713.
  5-Phosphoribosylamine <=> 5'-Phosphoribosylglycinamide. ATP + 5-Phosphoribosylamine + Glycine <=> ADP + Orthophosphate + 5'-Phosphoribosylglycinamide (R04144, EC 6.3.4.13). Catalysed by phosphoribosylamine---glycine ligase: purD (BAB1_0442).
  5'-Phosphoribosylglycinamide <=> 5'-Phosphoribosyl-N-formylglycinamide. 10-Formyltetrahydrofolate + 5'-Phosphoribosylglycinamide <=> Tetrahydrofolate + 5'-Phosphoribosyl-N-formylglycinamide (R04325, EC 2.1.2.2). Catalysed by phosphoribosylglycinamide formyltransferase 1: purN (BAB1_0730).
  5'-Phosphoribosyl-N-formylglycinamide <=> 2-(Formamido)-N1-(5'-phosphoribosyl)acetamidine. ATP + 5'-Phosphoribosyl-N-formylglycinamide + L-Glutamine + H2O <=> ADP + Orthophosphate + 2-(Formamido)-N1-(5'-phosphoribosyl)acetamidine + L-Glutamate (R04463, EC 6.3.5.3). Catalysed by phosphoribosylformylglycinamidine synthase subunit PurS: BAB1_0861; phosphoribosylformylglycinamidine synthase subunit PurQ / glutaminase: BAB1_0860; phosphoribosylformylglycinamidine synthase subunit PurL: BAB1_0857.
  2-(Formamido)-N1-(5'-phosphoribosyl)acetamidine <=> Aminoimidazole ribotide. ATP + 2-(Formamido)-N1-(5'-phosphoribosyl)acetamidine <=> ADP + Orthophosphate + Aminoimidazole ribotide (R04208, EC 6.3.3.1). Catalysed by phosphoribosylformylglycinamidine cyclo-ligase: purM (BAB1_0731).
  Aminoimidazole ribotide <=> 5-Carboxyamino-1-(5-phospho-D-ribosyl)imidazole. ATP + Aminoimidazole ribotide + HCO3- <=> ADP + Orthophosphate + 5-Carboxyamino-1-(5-phospho-D-ribosyl)imidazole (R07404, EC 6.3.4.18). Catalysed by 5-(carboxyamino)imidazole ribonucleotide synthase: purK (BAB1_1758).
  5-Carboxyamino-1-(5-phospho-D-ribosyl)imidazole <=> 1-(5-Phospho-D-ribosyl)-5-amino-4-imidazolecarboxylate (R07405, EC 5.4.99.18). Catalysed by 5-(carboxyamino)imidazole ribonucleotide mutase: BAB1_1757.
  1-(5-Phospho-D-ribosyl)-5-amino-4-imidazolecarboxylate <=> 1-(5'-Phosphoribosyl)-5-amino-4-(N-succinocarboxamide)-imidazole. ATP + 1-(5-Phospho-D-ribosyl)-5-amino-4-imidazolecarboxylate + L-Aspartate <=> ADP + Orthophosphate + 1-(5'-Phosphoribosyl)-5-amino-4-(N-succinocarboxamide)-imidazole (R04591, EC 6.3.2.6). Catalysed by phosphoribosylaminoimidazole-succinocarboxamide synthase: BAB1_0862.
  1-(5'-Phosphoribosyl)-5-amino-4-(N-succinocarboxamide)-imidazole <=> 1-(5'-Phosphoribosyl)-5-amino-4-imidazolecarboxamide. 1-(5'-Phosphoribosyl)-5-amino-4-(N-succinocarboxamide)-imidazole <=> Fumarate + 1-(5'-Phosphoribosyl)-5-amino-4-imidazolecarboxamide (R04559, EC 4.3.2.2). Catalysed by adenylosuccinate lyase: purB (BAB1_0868).
  1-(5'-Phosphoribosyl)-5-amino-4-imidazolecarboxamide <=> 1-(5'-Phosphoribosyl)-5-formamido-4-imidazolecarboxamide. 10-Formyltetrahydrofolate + 1-(5'-Phosphoribosyl)-5-amino-4-imidazolecarboxamide <=> Tetrahydrofolate + 1-(5'-Phosphoribosyl)-5-formamido-4-imidazolecarboxamide (R04560, EC 2.1.2.3). Catalysed by phosphoribosylaminoimidazolecarboxamide formyltransferase / IMP cyclohydrolase: purH.
  (2S,3S)-3-Hydroxy-2-methylbutanoyl-CoA <=> 2-Methylacetoacetyl-CoA. (2S,3S)-3-Hydroxy-2-methylbutanoyl-CoA + NAD+ <=> 2-Methylacetoacetyl-CoA + NADH + H+ (R04203, EC 1.1.1.35). Catalysed by 3-hydroxyacyl-CoA dehydrogenase / enoyl-CoA hydratase / 3-hydroxybutyryl-CoA epimerase: BAB2_0444.
  (2S,3S)-3-Hydroxy-2-methylbutanoyl-CoA <=> 2-Methylbut-2-enoyl-CoA. (2S,3S)-3-Hydroxy-2-methylbutanoyl-CoA <=> 2-Methylbut-2-enoyl-CoA + H2O (R04204, EC 4.2.1.17). Catalysed by enoyl-CoA hydratase: BAB1_2185, BAB2_1046; 3-hydroxyacyl-CoA dehydrogenase / enoyl-CoA hydratase / 3-hydroxybutyryl-CoA epimerase: BAB2_0444.
  2-Octaprenyl-6-methoxy-1,4-benzoquinone <=> 2-Octaprenyl-3-methyl-6-methoxy-1,4-benzoquinone. 2-Octaprenyl-6-methoxy-1,4-benzoquinone + S-Adenosyl-L-methionine <=> 2-Octaprenyl-3-methyl-6-methoxy-1,4-benzoquinone + S-Adenosyl-L-homocysteine (R04990). Catalysed by demethylmenaquinone methyltransferase / 2-methoxy-6-polyprenyl-1,4-benzoquinol methylase: BAB2_1026.
  2-Octaprenyl-3-methyl-5-hydroxy-6-methoxy-1,4-benzoquinone <=> Ubiquinone-8. 2-Octaprenyl-3-methyl-5-hydroxy-6-methoxy-1,4-benzoquinone + S-Adenosyl-L-methionine <=> Ubiquinone-8 + S-Adenosyl-L-homocysteine (R05614, EC 2.1.1.64). Catalysed by 2-polyprenyl-6-hydroxyphenyl methylase / 3-demethylubiquinone-9 3-methyltransferase: ubiG.
  UDP-glucose <=> D-Glucose 1-phosphate. UTP + D-Glucose 1-phosphate <=> Diphosphate + UDP-glucose (R00289, EC 2.7.7.9). Catalysed by UTP--glucose-1-phosphate uridylyltransferase: galU (BAB2_0070).
  D-Fructose <=> D-Fructose 6-phosphate. ATP + D-Fructose <=> ADP + D-Fructose 6-phosphate (R00760, EC 2.7.1.4). Catalysed by fructokinase: cscK (BAB1_0112).
  (S)-3-Methyl-2-oxopentanoic acid + Enzyme N6-(lipoyl)lysine <=> [Dihydrolipoyllysine-residue (2-methylpropanoyl)transferase] S-(2-methylbutanoyl)dihydrolipoyllysine + CO2 (R04225, EC 1.2.4.4). Catalysed by 2-oxoisovalerate dehydrogenase E1 component subunit alpha: BAB2_0715; 2-oxoisovalerate dehydrogenase E1 component subunit beta: BAB2_0714; 2-oxoisovalerate dehydrogenase E1 component: BAB2_0031.
  Prephytoene diphosphate <=> all-trans-Phytoene + Diphosphate (R07270, EC 2.5.1.32). Catalysed by 15-cis-phytoene synthase: BAB1_0912.
  Enzyme N6-(dihydrolipoyl)lysine + NAD+ <=> Enzyme N6-(lipoyl)lysine + NADH + H+ (R07618, EC 1.8.1.4). Catalysed by dihydrolipoyl dehydrogenase: BAB1_1149, lpdA-2, lpdA-3.

Other genes on the map
  BAB2_0077: homospermidine synthase [K00808; EC 2.5.1.44]
  ppdK (BAB1_0525): PEP-utilizing enzyme:Pyruvate phosphate dikinase, PEP/pyruvate-binding [K01006; EC 2.7.9.1]
  plsX (BAB1_0797): Fatty acid synthesis plsX protein [K03621; EC 2.3.1.274]
  BAB2_0913: conserved hypothetical protein [K24843]

Modules complete in this genome
  Valine/isoleucine biosynthesis, pyruvate => valine / 2-oxobutanoate => isoleucine (M00019)
  Cysteine biosynthesis, serine => cysteine (M00021)
  Shikimate pathway, phosphoenolpyruvate + erythrose-4P => chorismate (M00022)
  Tryptophan biosynthesis, chorismate => tryptophan (M00023)
  Histidine biosynthesis, PRPP => histidine (M00026)
  Glyoxylate cycle (M00012)
  Threonine biosynthesis, aspartate => homoserine => threonine (M00018)
  Leucine biosynthesis, 2-oxoisovalerate => 2-oxoisocaproate (M00432)

Related pathways
  Glycolysis / Gluconeogenesis; Citrate cycle (TCA cycle); Pentose phosphate pathway; Ascorbate and aldarate metabolism; Mycolic acid biosynthesis; Ubiquinone and other terpenoid-quinone biosynthesis; Arginine biosynthesis; Purine metabolism; Alanine, aspartate and glutamate metabolism; Glycine, serine and threonine metabolism; Monobactam biosynthesis; Cysteine and methionine metabolism; Valine, leucine and isoleucine degradation; Valine, leucine and isoleucine biosynthesis; Lysine biosynthesis; Carbapenem biosynthesis; Histidine metabolism; Tryptophan metabolism; Phenylalanine, tyrosine and tryptophan biosynthesis; Novobiocin biosynthesis; Phosphonate and phosphinate metabolism; Cyanoamino acid metabolism; Starch and sucrose metabolism; Streptomycin biosynthesis; Glycerophospholipid metabolism; Glyoxylate and dicarboxylate metabolism; Butanoate metabolism; Riboflavin metabolism; Pantothenate and CoA biosynthesis; Porphyrin metabolism; Terpenoid backbone biosynthesis; Carotenoid biosynthesis; Biosynthesis of various plant secondary metabolites; Biosynthesis of siderophore group nonribosomal peptides
